Phenylpropanoid biosynthesis in Zea mays (part 10 of 12)
Subsystem of v1 (niazchebuet/mazie_CH), a genome-scale metabolic model of Zea mays. It holds 126 reactions and 106 genes.
The model file names no subsystems; reactions are grouped by the subsystem or pathway that their identifiers have in BiGG, VMH, KEGG or MetaCyc, so a group may be only a fragment of its pathway.

- 4-Coumaryl Alcohol → P-Hydroxyphenyl Lignin in the  Mesophyll plastid. Donor hydrogen-peroxide oxidoreductase, encoded by LOC100283382 or LOC100280824 or LOC100283382 or LOC100125639 or LOC100283382 or LOC100284887 or LOC100283382 or LOC103633187 or LOC100283382 or LOC103639570 or LOC100283382 or LOC100282124 or LOC100283382 or LOC100191217 or LOC100283382 or LOC100192761 or LOC100283382 or LOC103647239 or LOC100283382 or GRMZM2G115209 or LOC100283382 or AC205413.4_FG001 or LOC100283382 or AC230013.2_FG002 or LOC100283382 or LOC103635254 or LOC100283382 or LOC100192603 or LOC100283382 or LOC100279575 or LOC100283382 or LOC103638909 or LOC100283382 or LOC107548102 or LOC100283382 or LOC100191905 or LOC100283382 or LOC103635713 or LOC100283382 or LOC100282284 or LOC100283382 or LOC100382459 or LOC100283382 or LOC103633271 or LOC100283382 or LOC100273221 or LOC100283382 or LOC100285899 or LOC100283382 or LOC100281950 or LOC100283382 or LOC103628960 or LOC100283382 or AC197758.3_FG004 or LOC100283382 or AC211164.5_FG004 or LOC100283382 or LOC100216632 or LOC100283382 or LOC100272764 or LOC100283382 or LOC100384634 or LOC100283382 or LOC103642084 or LOC100283382 or LOC100280551 or LOC100280824 or LOC100125639 or LOC100280824 or LOC100284887 or LOC100280824 or LOC103633187 or LOC100280824 or LOC103639570 or LOC100280824 or LOC100282124 or LOC100280824 or LOC100191217 or LOC100280824 or LOC100192761 or LOC100280824 or LOC103647239 or LOC100280824 or GRMZM2G115209 or LOC100280824 or AC205413.4_FG001 or LOC100280824 or AC230013.2_FG002 or LOC100280824 or LOC103635254 or LOC100280824 or LOC100192603 or LOC100280824 or LOC100279575 or LOC100280824 or LOC103638909 or LOC100280824 or LOC107548102 or LOC100280824 or LOC100191905 or LOC100280824 or LOC103635713 or LOC100280824 or LOC100282284 or LOC100280824 or LOC100382459 or LOC100280824 or LOC103633271 or LOC100280824 or LOC100273221 or LOC100280824 or LOC100285899 or LOC100280824 or LOC100281950 or LOC100280824 or LOC103628960 or LOC100280824 or AC197758.3_FG004 or LOC100280824 or AC211164.5_FG004 or LOC100280824 or LOC100216632 or LOC100280824 or LOC100272764 or LOC100280824 or LOC100384634 or LOC100280824 or LOC103642084 or LOC100280824 or LOC100280551 or LOC100125639 or LOC100284887 or LOC100125639 or LOC103633187 or LOC100125639 or LOC103639570 or LOC100125639 or LOC100282124 or LOC100125639 or LOC100191217 or LOC100125639 or LOC100192761 or LOC100125639 or LOC103647239 or LOC100125639 or GRMZM2G115209 or LOC100125639 or AC205413.4_FG001 or LOC100125639 or AC230013.2_FG002 or LOC100125639 or LOC103635254 or LOC100125639 or LOC100192603 or LOC100125639 or LOC100279575 or LOC100125639 or LOC103638909 or LOC100125639 or LOC107548102 or LOC100125639 or LOC100191905 or LOC100125639 or LOC103635713 or LOC100125639 or LOC100282284 or LOC100125639 or LOC100382459 or LOC100125639 or LOC103633271 or LOC100125639 or LOC100273221 or LOC100125639 or LOC100285899 or LOC100125639 or LOC100281950 or LOC100125639 or LOC103628960 or LOC100125639 or AC197758.3_FG004 or LOC100125639 or AC211164.5_FG004 or LOC100125639 or LOC100216632 or LOC100125639 or LOC100272764 or LOC100125639 or LOC100384634 or LOC100125639 or LOC103642084 or LOC100125639 or LOC100280551 or LOC100284887 or LOC103633187 or LOC100284887 or LOC103639570 or LOC100284887 or LOC100282124 or LOC100284887 or LOC100191217 or LOC100284887 or LOC100192761 or LOC100284887 or LOC103647239 or LOC100284887 or GRMZM2G115209 or LOC100284887 or AC205413.4_FG001 or LOC100284887 or AC230013.2_FG002 or LOC100284887 or LOC103635254 or LOC100284887 or LOC100192603 or LOC100284887 or LOC100279575 or LOC100284887 or LOC103638909 or LOC100284887 or LOC107548102 or LOC100284887 or LOC100191905 or LOC100284887 or LOC103635713 or LOC100284887 or LOC100282284 or LOC100284887 or LOC100382459 or LOC100284887 or LOC103633271 or LOC100284887 or LOC100273221 or LOC100284887 or LOC100285899 or LOC100284887 or LOC100281950 or LOC100284887 or LOC103628960 or LOC100284887 or AC197758.3_FG004 or LOC100284887 or AC211164.5_FG004 or LOC100284887 or LOC100216632 or LOC100284887 or LOC100272764 or LOC100284887 or LOC100384634 or LOC100284887 or LOC103642084 or LOC100284887 or LOC100280551 or LOC103633187 or LOC103639570 or LOC103633187 or LOC100282124 or LOC103633187 or LOC100191217 or LOC103633187 or LOC100192761 or LOC103633187 or LOC103647239 or LOC103633187 or GRMZM2G115209 or LOC103633187 or AC205413.4_FG001 or LOC103633187 or AC230013.2_FG002 or LOC103633187 or LOC103635254 or LOC103633187 or LOC100192603 or LOC103633187 or LOC100279575 or LOC103633187 or LOC103638909 or LOC103633187 or LOC107548102 or LOC103633187 or LOC100191905 or LOC103633187 or LOC103635713 or LOC103633187 or LOC100282284 or LOC103633187 or LOC100382459 or LOC103633187 or LOC103633271 or LOC103633187 or LOC100273221 or LOC103633187 or LOC100285899 or LOC103633187 or LOC100281950 or LOC103633187 or LOC103628960 or LOC103633187 or AC197758.3_FG004 or LOC103633187 or AC211164.5_FG004 or LOC103633187 or LOC100216632 or LOC103633187 or LOC100272764 or LOC103633187 or LOC100384634 or LOC103633187 or LOC103642084 or LOC103633187 or LOC100280551 or LOC103639570 or LOC100282124 or LOC103639570 or LOC100191217 or LOC103639570 or LOC100192761 or LOC103639570 or LOC103647239 or LOC103639570 or GRMZM2G115209 or LOC103639570 or AC205413.4_FG001 or LOC103639570 or AC230013.2_FG002 or LOC103639570 or LOC103635254 or LOC103639570 or LOC100192603 or LOC103639570 or LOC100279575 or LOC103639570 or LOC103638909 or LOC103639570 or LOC107548102 or LOC103639570 or LOC100191905 or LOC103639570 or LOC103635713 or LOC103639570 or LOC100282284 or LOC103639570 or LOC100382459 or LOC103639570 or LOC103633271 or LOC103639570 or LOC100273221 or LOC103639570 or LOC100285899 or LOC103639570 or LOC100281950 or LOC103639570 or LOC103628960 or LOC103639570 or AC197758.3_FG004 or LOC103639570 or AC211164.5_FG004 or LOC103639570 or LOC100216632 or LOC103639570 or LOC100272764 or LOC103639570 or LOC100384634 or LOC103639570 or LOC103642084 or LOC103639570 or LOC100280551 or LOC100282124 or LOC100191217 or LOC100282124 or LOC100192761 or LOC100282124 or LOC103647239 or LOC100282124 or GRMZM2G115209 or LOC100282124 or AC205413.4_FG001 or LOC100282124 or AC230013.2_FG002 or LOC100282124 or LOC103635254 or LOC100282124 or LOC100192603 or LOC100282124 or LOC100279575 or LOC100282124 or LOC103638909 or LOC100282124 or LOC107548102 or LOC100282124 or LOC100191905 or LOC100282124 or LOC103635713 or LOC100282124 or LOC100282284 or LOC100282124 or LOC100382459 or LOC100282124 or LOC103633271 or LOC100282124 or LOC100273221 or LOC100282124 or LOC100285899 or LOC100282124 or LOC100281950 or LOC100282124 or LOC103628960 or LOC100282124 or AC197758.3_FG004 or LOC100282124 or AC211164.5_FG004 or LOC100282124 or LOC100216632 or LOC100282124 or LOC100272764 or LOC100282124 or LOC100384634 or LOC100282124 or LOC103642084 or LOC100282124 or LOC100280551 or LOC100191217 or LOC100192761 or LOC100191217 or LOC103647239 or LOC100191217 or GRMZM2G115209 or LOC100191217 or AC205413.4_FG001 or LOC100191217 or AC230013.2_FG002 or LOC100191217 or LOC103635254 or LOC100191217 or LOC100192603 or LOC100191217 or LOC100279575 or LOC100191217 or LOC103638909 or LOC100191217 or LOC107548102 or LOC100191217 or LOC100191905 or LOC100191217 or LOC103635713 or LOC100191217 or LOC100282284 or LOC100191217 or LOC100382459 or LOC100191217 or LOC103633271 or LOC100191217 or LOC100273221 or LOC100191217 or LOC100285899 or LOC100191217 or LOC100281950 or LOC100191217 or LOC103628960 or LOC100191217 or AC197758.3_FG004 or LOC100191217 or AC211164.5_FG004 or LOC100191217 or LOC100216632 or LOC100191217 or LOC100272764 or LOC100191217 or LOC100384634 or LOC100191217 or LOC103642084 or LOC100191217 or LOC100280551 or LOC100192761 or LOC103647239 or LOC100192761 or GRMZM2G115209 or LOC100192761 or AC205413.4_FG001 or LOC100192761 or AC230013.2_FG002 or LOC100192761 or LOC103635254 or LOC100192761 or LOC100192603 or LOC100192761 or LOC100279575 or LOC100192761 or LOC103638909 or LOC100192761 or LOC107548102 or LOC100192761 or LOC100191905 or LOC100192761 or LOC103635713 or LOC100192761 or LOC100282284 or LOC100192761 or LOC100382459 or LOC100192761 or LOC103633271 or LOC100192761 or LOC100273221 or LOC100192761 or LOC100285899 or LOC100192761 or LOC100281950 or LOC100192761 or LOC103628960 or LOC100192761 or AC197758.3_FG004 or LOC100192761 or AC211164.5_FG004 or LOC100192761 or LOC100216632 or LOC100192761 or LOC100272764 or LOC100192761 or LOC100384634 or LOC100192761 or LOC103642084 or LOC100192761 or LOC100280551 or LOC103647239 or GRMZM2G115209 or LOC103647239 or AC205413.4_FG001 or LOC103647239 or AC230013.2_FG002 or LOC103647239 or LOC103635254 or LOC103647239 or LOC100192603 or LOC103647239 or LOC100279575 or LOC103647239 or LOC103638909 or LOC103647239 or LOC107548102 or LOC103647239 or LOC100191905 or LOC103647239 or LOC103635713 or LOC103647239 or LOC100282284 or LOC103647239 or LOC100382459 or LOC103647239 or LOC103633271 or LOC103647239 or LOC100273221 or LOC103647239 or LOC100285899 or LOC103647239 or LOC100281950 or LOC103647239 or LOC103628960 or LOC103647239 or AC197758.3_FG004 or LOC103647239 or AC211164.5_FG004 or LOC103647239 or LOC100216632 or LOC103647239 or LOC100272764 or LOC103647239 or LOC100384634 or LOC103647239 or LOC103642084 or LOC103647239 or LOC100280551 or GRMZM2G115209 or AC205413.4_FG001 or GRMZM2G115209 or AC230013.2_FG002 or GRMZM2G115209 or LOC103635254 or GRMZM2G115209 or LOC100192603 or GRMZM2G115209 or LOC100279575 or GRMZM2G115209 or LOC103638909 or GRMZM2G115209 or LOC107548102 or GRMZM2G115209 or LOC100191905 or GRMZM2G115209 or LOC103635713 or GRMZM2G115209 or LOC100282284 or GRMZM2G115209 or LOC100382459 or GRMZM2G115209 or LOC103633271 or GRMZM2G115209 or LOC100273221 or GRMZM2G115209 or LOC100285899 or GRMZM2G115209 or LOC100281950 or GRMZM2G115209 or LOC103628960 or GRMZM2G115209 or AC197758.3_FG004 or GRMZM2G115209 or AC211164.5_FG004 or GRMZM2G115209 or LOC100216632 or GRMZM2G115209 or LOC100272764 or GRMZM2G115209 or LOC100384634 or GRMZM2G115209 or LOC103642084 or GRMZM2G115209 or LOC100280551 or AC205413.4_FG001 or AC230013.2_FG002 or AC205413.4_FG001 or LOC103635254 or AC205413.4_FG001 or LOC100192603 or AC205413.4_FG001 or LOC100279575 or AC205413.4_FG001 or LOC103638909 or AC205413.4_FG001 or LOC107548102 or AC205413.4_FG001 or LOC100191905 or AC205413.4_FG001 or LOC103635713 or AC205413.4_FG001 or LOC100282284 or AC205413.4_FG001 or LOC100382459 or AC205413.4_FG001 or LOC103633271 or AC205413.4_FG001 or LOC100273221 or AC205413.4_FG001 or LOC100285899 or AC205413.4_FG001 or LOC100281950 or AC205413.4_FG001 or LOC103628960 or AC205413.4_FG001 or AC197758.3_FG004 or AC205413.4_FG001 or AC211164.5_FG004 or AC205413.4_FG001 or LOC100216632 or AC205413.4_FG001 or LOC100272764 or AC205413.4_FG001 or LOC100384634 or AC205413.4_FG001 or LOC103642084 or AC205413.4_FG001 or LOC100280551 or AC230013.2_FG002 or LOC103635254 or AC230013.2_FG002 or LOC100192603 or AC230013.2_FG002 or LOC100279575 or AC230013.2_FG002 or LOC103638909 or AC230013.2_FG002 or LOC107548102 or AC230013.2_FG002 or LOC100191905 or AC230013.2_FG002 or LOC103635713 or AC230013.2_FG002 or LOC100282284 or AC230013.2_FG002 or LOC100382459 or AC230013.2_FG002 or LOC103633271 or AC230013.2_FG002 or LOC100273221 or AC230013.2_FG002 or LOC100285899 or AC230013.2_FG002 or LOC100281950 or AC230013.2_FG002 or LOC103628960 or AC230013.2_FG002 or AC197758.3_FG004 or AC230013.2_FG002 or AC211164.5_FG004 or AC230013.2_FG002 or LOC100216632 or AC230013.2_FG002 or LOC100272764 or AC230013.2_FG002 or LOC100384634 or AC230013.2_FG002 or LOC103642084 or AC230013.2_FG002 or LOC100280551 or LOC103635254 or LOC100192603 or LOC103635254 or LOC100279575 or LOC103635254 or LOC103638909 or LOC103635254 or LOC107548102 or LOC103635254 or LOC100191905 or LOC103635254 or LOC103635713 or LOC103635254 or LOC100282284 or LOC103635254 or LOC100382459 or LOC103635254 or LOC103633271 or LOC103635254 or LOC100273221 or LOC103635254 or LOC100285899 or LOC103635254 or LOC100281950 or LOC103635254 or LOC103628960 or LOC103635254 or AC197758.3_FG004 or LOC103635254 or AC211164.5_FG004 or LOC103635254 or LOC100216632 or LOC103635254 or LOC100272764 or LOC103635254 or LOC100384634 or LOC103635254 or LOC103642084 or LOC103635254 or LOC100280551 or LOC100192603 or LOC100279575 or LOC100192603 or LOC103638909 or LOC100192603 or LOC107548102 or LOC100192603 or LOC100191905 or LOC100192603 or LOC103635713 or LOC100192603 or LOC100282284 or LOC100192603 or LOC100382459 or LOC100192603 or LOC103633271 or LOC100192603 or LOC100273221 or LOC100192603 or LOC100285899 or LOC100192603 or LOC100281950 or LOC100192603 or LOC103628960 or LOC100192603 or AC197758.3_FG004 or LOC100192603 or AC211164.5_FG004 or LOC100192603 or LOC100216632 or LOC100192603 or LOC100272764 or LOC100192603 or LOC100384634 or LOC100192603 or LOC103642084 or LOC100192603 or LOC100280551 or LOC100279575 or LOC103638909 or LOC100279575 or LOC107548102 or LOC100279575 or LOC100191905 or LOC100279575 or LOC103635713 or LOC100279575 or LOC100282284 or LOC100279575 or LOC100382459 or LOC100279575 or LOC103633271 or LOC100279575 or LOC100273221 or LOC100279575 or LOC100285899 or LOC100279575 or LOC100281950 or LOC100279575 or LOC103628960 or LOC100279575 or AC197758.3_FG004 or LOC100279575 or AC211164.5_FG004 or LOC100279575 or LOC100216632 or LOC100279575 or LOC100272764 or LOC100279575 or LOC100384634 or LOC100279575 or LOC103642084 or LOC100279575 or LOC100280551 or LOC103638909 or LOC107548102 or LOC103638909 or LOC100191905 or LOC103638909 or LOC103635713 or LOC103638909 or LOC100282284 or LOC103638909 or LOC100382459 or LOC103638909 or LOC103633271 or LOC103638909 or LOC100273221 or LOC103638909 or LOC100285899 or LOC103638909 or LOC100281950 or LOC103638909 or LOC103628960 or LOC103638909 or AC197758.3_FG004 or LOC103638909 or AC211164.5_FG004 or LOC103638909 or LOC100216632 or LOC103638909 or LOC100272764 or LOC103638909 or LOC100384634 or LOC103638909 or LOC103642084 or LOC103638909 or LOC100280551 or LOC107548102 or LOC100191905 or LOC107548102 or LOC103635713 or LOC107548102 or LOC100282284 or LOC107548102 or LOC100382459 or LOC107548102 or LOC103633271 or LOC107548102 or LOC100273221 or LOC107548102 or LOC100285899 or LOC107548102 or LOC100281950 or LOC107548102 or LOC103628960 or LOC107548102 or AC197758.3_FG004 or LOC107548102 or AC211164.5_FG004 or LOC107548102 or LOC100216632 or LOC107548102 or LOC100272764 or LOC107548102 or LOC100384634 or LOC107548102 or LOC103642084 or LOC107548102 or LOC100280551 or LOC100191905 or LOC103635713 or LOC100191905 or LOC100282284 or LOC100191905 or LOC100382459 or LOC100191905 or LOC103633271 or LOC100191905 or LOC100273221 or LOC100191905 or LOC100285899 or LOC100191905 or LOC100281950 or LOC100191905 or LOC103628960 or LOC100191905 or AC197758.3_FG004 or LOC100191905 or AC211164.5_FG004 or LOC100191905 or LOC100216632 or LOC100191905 or LOC100272764 or LOC100191905 or LOC100384634 or LOC100191905 or LOC103642084 or LOC100191905 or LOC100280551 or LOC103635713 or LOC100282284 or LOC103635713 or LOC100382459 or LOC103635713 or LOC103633271 or LOC103635713 or LOC100273221 or LOC103635713 or LOC100285899 or LOC103635713 or LOC100281950 or LOC103635713 or LOC103628960 or LOC103635713 or AC197758.3_FG004 or LOC103635713 or AC211164.5_FG004 or LOC103635713 or LOC100216632 or LOC103635713 or LOC100272764 or LOC103635713 or LOC100384634 or LOC103635713 or LOC103642084 or LOC103635713 or LOC100280551 or LOC100282284 or LOC100382459 or LOC100282284 or LOC103633271 or LOC100282284 or LOC100273221 or LOC100282284 or LOC100285899 or LOC100282284 or LOC100281950 or LOC100282284 or LOC103628960 or LOC100282284 or AC197758.3_FG004 or LOC100282284 or AC211164.5_FG004 or LOC100282284 or LOC100216632 or LOC100282284 or LOC100272764 or LOC100282284 or LOC100384634 or LOC100282284 or LOC103642084 or LOC100282284 or LOC100280551 or LOC100382459 or LOC103633271 or LOC100382459 or LOC100273221 or LOC100382459 or LOC100285899 or LOC100382459 or LOC100281950 or LOC100382459 or LOC103628960 or LOC100382459 or AC197758.3_FG004 or LOC100382459 or AC211164.5_FG004 or LOC100382459 or LOC100216632 or LOC100382459 or LOC100272764 or LOC100382459 or LOC100384634 or LOC100382459 or LOC103642084 or LOC100382459 or LOC100280551 or LOC103633271 or LOC100273221 or LOC103633271 or LOC100285899 or LOC103633271 or LOC100281950 or LOC103633271 or LOC103628960 or LOC103633271 or AC197758.3_FG004 or LOC103633271 or AC211164.5_FG004 or LOC103633271 or LOC100216632 or LOC103633271 or LOC100272764 or LOC103633271 or LOC100384634 or LOC103633271 or LOC103642084 or LOC103633271 or LOC100280551 or LOC100273221 or LOC100285899 or LOC100273221 or LOC100281950 or LOC100273221 or LOC103628960 or LOC100273221 or AC197758.3_FG004 or LOC100273221 or AC211164.5_FG004 or LOC100273221 or LOC100216632 or LOC100273221 or LOC100272764 or LOC100273221 or LOC100384634 or LOC100273221 or LOC103642084 or LOC100273221 or LOC100280551 or LOC100285899 or LOC100281950 or LOC100285899 or LOC103628960 or LOC100285899 or AC197758.3_FG004 or LOC100285899 or AC211164.5_FG004 or LOC100285899 or LOC100216632 or LOC100285899 or LOC100272764 or LOC100285899 or LOC100384634 or LOC100285899 or LOC103642084 or LOC100285899 or LOC100280551 or LOC100281950 or LOC103628960 or LOC100281950 or AC197758.3_FG004 or LOC100281950 or AC211164.5_FG004 or LOC100281950 or LOC100216632 or LOC100281950 or LOC100272764 or LOC100281950 or LOC100384634 or LOC100281950 or LOC103642084 or LOC100281950 or LOC100280551 or LOC103628960 or AC197758.3_FG004 or LOC103628960 or AC211164.5_FG004 or LOC103628960 or LOC100216632 or LOC103628960 or LOC100272764 or LOC103628960 or LOC100384634 or LOC103628960 or LOC103642084 or LOC103628960 or LOC100280551 or AC197758.3_FG004 or AC211164.5_FG004 or AC197758.3_FG004 or LOC100216632 or AC197758.3_FG004 or LOC100272764 or AC197758.3_FG004 or LOC100384634 or AC197758.3_FG004 or LOC103642084 or AC197758.3_FG004 or LOC100280551 or AC211164.5_FG004 or LOC100216632 or AC211164.5_FG004 or LOC100272764 or AC211164.5_FG004 or LOC100384634 or AC211164.5_FG004 or LOC103642084 or AC211164.5_FG004 or LOC100280551 or LOC100216632 or LOC100272764 or LOC100216632 or LOC100384634 or LOC100216632 or LOC103642084 or LOC100216632 or LOC100280551 or LOC100272764 or LOC100384634 or LOC100272764 or LOC103642084 or LOC100272764 or LOC100280551 or LOC100384634 or LOC103642084 or LOC100384634 or LOC100280551 or LOC103642084 or LOC100280551.
- H2O + NAD + Coniferyl Aldehyde → H+ + NADH + Ferulate in the  Bundle sheath mitochondria. Coniferyl aldehyde NAD oxidoreductase, encoded by AAL99608 or rf2 or GRMZM2G380438 or rf2 or LOC103637346 or rf2 or LOC103629801 or rf2 or LOC542567 or rf2 or LOC541913 or rf2 or LOC541914 or GRMZM2G380438 or LOC103637346 or GRMZM2G380438 or LOC103629801 or GRMZM2G380438 or LOC542567 or GRMZM2G380438 or LOC541913 or GRMZM2G380438 or LOC541914 or LOC103637346 or LOC103629801 or LOC103637346 or LOC542567 or LOC103637346 or LOC541913 or LOC103637346 or LOC541914 or LOC103629801 or LOC542567 or LOC103629801 or LOC541913 or LOC103629801 or LOC541914 or LOC542567 or LOC541913 or LOC542567 or LOC541914 or LOC541913 or LOC541914.
- H2O + NAD + Coniferyl Aldehyde → H+ + NADH + Ferulate in the  Mesophyll mitochondria. Coniferyl aldehyde NAD oxidoreductase, encoded by AAL99608 or rf2 or GRMZM2G380438 or rf2 or LOC103637346 or rf2 or LOC103629801 or rf2 or LOC542567 or rf2 or LOC541913 or rf2 or LOC541914 or GRMZM2G380438 or LOC103637346 or GRMZM2G380438 or LOC103629801 or GRMZM2G380438 or LOC542567 or GRMZM2G380438 or LOC541913 or GRMZM2G380438 or LOC541914 or LOC103637346 or LOC103629801 or LOC103637346 or LOC542567 or LOC103637346 or LOC541913 or LOC103637346 or LOC541914 or LOC103629801 or LOC542567 or LOC103629801 or LOC541913 or LOC103629801 or LOC541914 or LOC542567 or LOC541913 or LOC542567 or LOC541914 or LOC541913 or LOC541914.
- H+ + NADPH + Oxygen + Coniferyl Aldehyde → H2O + NADP + 5-Hydroxy-Coniferaldehyde in the  Bundle sheath mitochondria. rxn04426, no gene assigned.
- S-Adenosyl-L-Methionine + 5-Hydroxy-Coniferaldehyde → Adenosyl-Homo-Cys + Sinapaldehyde in the  Bundle sheath mitochondria. S-adenosyl-L-methionine:3,4-dihydroxy-trans-cinnamate, encoded by LOC103640406 or bm3.
- H2O + NADP + Sinapaldehyde → H+ + NADPH + Sinapate in the  Bundle sheath mitochondria. sinapoyl aldehyde NADP oxidoreductase, encoded by LOC541913.
- H+ + NADPH + Oxygen + Coniferyl Aldehyde → H2O + NADP + 5-Hydroxy-Coniferaldehyde in the  Mesophyll mitochondria. rxn04426, no gene assigned.
- S-Adenosyl-L-Methionine + 5-Hydroxy-Coniferaldehyde → Adenosyl-Homo-Cys + Sinapaldehyde in the  Mesophyll mitochondria. S-adenosyl-L-methionine:3,4-dihydroxy-trans-cinnamate, encoded by LOC103640406 or bm3.
- H2O + NADP + Sinapaldehyde → H+ + NADPH + Sinapate in the  Mesophyll mitochondria. sinapoyl aldehyde NADP oxidoreductase, encoded by LOC541913.
- H+ + NADPH + Oxygen + Coniferyl Alcohol → H2O + NADP + 5-Hydroxyconiferyl Alcohol in the  Bundle sheath plastid. rxn04427, no gene assigned.
- S-Adenosyl-L-Methionine + 5-Hydroxyconiferyl Alcohol → Adenosyl-Homo-Cys + Sinapyl Alcohol in the  Bundle sheath plastid. S-adenosyl-L-methionine:3,4-dihydroxy-trans-cinnamate, no gene assigned.
- S-Adenosyl-L-Methionine + N1,N5,N10-Tri-(Hydroxyferuloyl)-Spermidine ⇌ Adenosyl-Homo-Cys + N1,N5-Tri-Di(Hydroxyferuloyl)-N10-Sinapoyl-Spermidine in the  Bundle sheath plastid. R08987, encoded by LOC100384459 or LOC100275594 or LOC100384459 or LOC100274531 or LOC100384459 or AC198353.5_FG004 or LOC100384459 or GRMZM2G124284 or LOC100384459 or LOC100285845 or LOC100384459 or LOC100273522 or LOC100384459 or LOC100284053 or LOC100275594 or LOC100274531 or LOC100275594 or AC198353.5_FG004 or LOC100275594 or GRMZM2G124284 or LOC100275594 or LOC100285845 or LOC100275594 or LOC100273522 or LOC100275594 or LOC100284053 or LOC100274531 or AC198353.5_FG004 or LOC100274531 or GRMZM2G124284 or LOC100274531 or LOC100285845 or LOC100274531 or LOC100273522 or LOC100274531 or LOC100284053 or AC198353.5_FG004 or GRMZM2G124284 or AC198353.5_FG004 or LOC100285845 or AC198353.5_FG004 or LOC100273522 or AC198353.5_FG004 or LOC100284053 or GRMZM2G124284 or LOC100285845 or GRMZM2G124284 or LOC100273522 or GRMZM2G124284 or LOC100284053 or LOC100285845 or LOC100273522 or LOC100285845 or LOC100284053 or LOC100273522 or LOC100284053.